Citrate cycle (TCA cycle) in an organism or community that the file does not name
Subsystem of bin_41 (msysbio/microbetag), a genome-scale metabolic model of an organism or community that the file does not name. It holds 10 reactions and 15 genes.
The model file names no subsystems; reactions are grouped by the subsystem or pathway that their identifiers have in BiGG, VMH, KEGG or MetaCyc, so a group may be only a fragment of its pathway.

reaction | equation | compartment | EC | gene rule | PMID
rxn00248_c0: (S)-malate:NAD+ oxidoreductase | L-Malate + NAD <=> NADH + Oxaloacetate + H+ | cytosol | 1.1.1.299, 1.1.1.37 | bin_41.peg.2176 | -
rxn00256_c0: acetyl-CoA:oxaloacetate C-acetyltransferase (thioester-hydrolysing) | H2O + Acetyl-CoA + Oxaloacetate => CoA + H+ + Citrate | cytosol | 2.3.3.1, 2.3.3.16, 2.3.3.3 | bin_41.peg.4574 or bin_41.peg.4573 or bin_41.peg.363 or bin_41.peg.3585 | -
rxn00974_c0: citrate hydro-lyase (cis-aconitate-forming) | Citrate <=> H2O + cis-Aconitate | cytosol | 4.2.1.3, 4.2.1.4 | bin_41.peg.2543 or bin_41.peg.1068 | -
rxn01388_c0: isocitrate hydro-lyase (cis-aconitate-forming) | Isocitrate <=> cis-Aconitate + H2O | cytosol | 4.2.1.3 | bin_41.peg.2543 or bin_41.peg.1068 | -
rxn00285_c0: Succinate:CoA ligase (ADP-forming) | ATP + CoA + Succinate => ADP + Phosphate + Succinyl-CoA | cytosol | 6.2.1.5 | bin_41.peg.434 and bin_41.peg.433 | -
rxn01872_c0: succinyl-CoA:enzyme N6-(dihydrolipoyl)lysine S-succinyltransferase | Succinyl-CoA + Dihydrolipoamide <=> CoA + S-Succinyldihydrolipoamide | cytosol | 2.3.1.61 | bin_41.peg.881 or bin_41.peg.7716 | -
rxn02376_c0: 3-Carboxy-1-hydroxypropyl-ThPP:lipoamde | 3-Carboxy-1-hydroxypropyl-ThPP + Lipoamide <=> S-Succinyldihydrolipoamide + TPP | cytosol | 1.2.4.2 | bin_41.peg.880 | -
rxn00441_c0: 2-Oxoglutarate:Thiamin diphosphate 2-oxidoreductase(decarboxylating | 2-Oxoglutarate + TPP + H+ => CO2 + 3-Carboxy-1-hydroxypropyl-ThPP | cytosol | 1.2.4.2 | bin_41.peg.880 | -
rxn00799_c0: (S)-malate hydro-lyase (fumarate-forming) | L-Malate <=> H2O + Fumarate | cytosol | 4.2.1.2 | bin_41.peg.3878 | -
rxn14048_c0: 2-oxoglutarate:ferredoxin oxidoreductase (decarboxylating) | CoA + 2-Oxoglutarate + 2 Oxidizedferredoxin => CO2 + H+ + Succinyl-CoA + 2 Reducedferredoxin | cytosol | 1.2.7.3 | bin_41.peg.878 or bin_41.peg.877 or bin_41.peg.878 | -